Inorganic Ion Transport and Metabolism in an organism or community that the file does not name
Subsystem of iEKO11_1354 (pascalaldo/bigg_models_data), a genome-scale metabolic model of an organism or community that the file does not name. It holds 117 reactions and 75 genes.

reaction | equation | compartment | EC | gene rule | PMID
silver transport out via proton antiport | silver [cytosol] + H+ [extracellular space] → H+ [cytosol] + silver [extracellular space] | several | - | EKO11_3295 and EKO11_3294 and EKO11_3293 and EKO11_3292 | -
aerobactin reductase | FADH2 + 2 Aerobactin → 2 H+ + 2 aerobactin minus Fe3 + FAD + 2 Fe2+ | cytosol | - | - | -
aerobactin secretion (to periplasm) | H+ [periplasm] + aerobactin minus Fe3 [cytosol] → H+ [cytosol] + aerobactin minus Fe3 [periplasm] | several | - | - | -
iron (Fe+2) transport out via proton antiport (periplasm) | H+ [periplasm] + Fe2+ [cytosol] → H+ [cytosol] + Fe2+ [periplasm] | several | - | EKO11_4400 | -
iron (II) transport via ABC system (periplasm) | H2O [cytosol] + ATP [cytosol] + Fe2+ [periplasm] → H+ [cytosol] + Phosphate [cytosol] + ADP [cytosol] + Fe2+ [cytosol] | several | - | EKO11_0334 | -
iron (II) transport in via proton symport (periplasm) | H+ [periplasm] + Fe2+ [periplasm] → H+ [cytosol] + Fe2+ [cytosol] | several | - | EKO11_1327 | -
iron (+2) transport in via permease (no H+) | Fe2+ [periplasm] → Fe2+ [cytosol] | several | - | EKO11_0679 | -
ferroxidase | 4 H+ + O2 + 4 Fe2+ → 4 Fe3+ + 2 H2O | periplasm | 1.16.3.1 | EKO11_3793 | -
iron (III) transport via ABC system (periplasm to cytoplasm) | Fe3+ [periplasm] + H2O [cytosol] + ATP [cytosol] → H+ [cytosol] + Fe3+ [cytosol] + ADP [cytosol] + Phosphate [cytosol] | several | 3.6.3.30 | - | -
aerobactin reductase | 2 Aerobactin + Reduced FMN → 2 H+ + 2 aerobactin minus Fe3 + FMN + 2 Fe2+ | cytosol | - | - | -
aerobactin reductase | 2 Aerobactin + Reduced riboflavin → 2 H+ + Riboflavin + 2 aerobactin minus Fe3 + 2 Fe2+ | cytosol | - | - | -
aerobactin Fe-loading reaction (spontaneous) | aerobactin minus Fe3 + Fe3+ → Aerobactin | extracellular space | - | none (spontaneous) | -
calcium (Ca+2) transport out via proton antiport (periplasm) | H+ [periplasm] + Calcium [cytosol] → H+ [cytosol] + Calcium [periplasm] | several | - | EKO11_2634 | -
calcium / sodium antiporter (1:1) | Calcium [cytosol] + Sodium [periplasm] ⇌ Sodium [cytosol] + Calcium [periplasm] | several | - | EKO11_0522 | -
chloride transport out via proton antiport (2:1) (periplasm) | 2 Chloride [periplasm] + H+ [cytosol] → H+ [periplasm] + 2 Chloride [cytosol] | several | - | EKO11_3761 or EKO11_2186 | -
coprogen(Fe(III)) reductase | FADH2 + 2 coprogen → 2 H+ + FAD + 2 coprogen unloaded (no Fe(III)) + 2 Fe2+ | cytosol | - | - | -
coprogen unloaded secretion | H+ [periplasm] + coprogen unloaded (no Fe(III)) [cytosol] → H+ [cytosol] + coprogen unloaded (no Fe(III)) [periplasm] | several | - | - | -
coprogen unloaded secretion (extracellular) | H+ [periplasm] + coprogen unloaded (no Fe(III)) [periplasm] → H+ [cytosol] + coprogen unloaded (no Fe(III)) [extracellular space] | several | - | - | -
coprogen Fe-loading reaction (spontaneaous) | coprogen unloaded (no Fe(III)) + Fe3+ → coprogen | extracellular space | - | none (spontaneous) | -
coprogen(Fe(III)) reductase | Reduced FMN + 2 coprogen → FMN + 2 H+ + 2 coprogen unloaded (no Fe(III)) + 2 Fe2+ | cytosol | - | - | -
coprogen(Fe(III)) reductase | Reduced riboflavin + 2 coprogen → 2 H+ + Riboflavin + 2 coprogen unloaded (no Fe(III)) + 2 Fe2+ | cytosol | - | - | -
Copper (Cu +1) ABC transporter (periplasm) | H2O [cytosol] + ATP [cytosol] + Cu+ [cytosol] → H+ [cytosol] + ADP [cytosol] + Cu+ [periplasm] + Phosphate [cytosol] | several | 3.6.3.54 | EKO11_3363 | -
Cuprous Oxidase (Cu+1) | 4 H+ + O2 + 4 Cu+ → 2 H2O + 4 Cu2+ | periplasm | 1.16.3 | EKO11_3793 | -
copper transport in via permease (no H+) | Cu2+ [periplasm] → Cu2+ [cytosol] | several | - | EKO11_0679 | -
Copper (Cu+2) ABC transporter (periplasm) | Cu2+ [cytosol] + H2O [cytosol] + ATP [cytosol] → H+ [cytosol] + Cu2+ [periplasm] + Phosphate [cytosol] + ADP [cytosol] | several | 3.6.3, 3.6.3.4 | EKO11_0272 | -
Cyanide sulfurtransferase (periplasmic) | Thiosulfate + Hydrogen cyanide → H+ + Sulfite + Thiocyanate | periplasm | 2.8.1.1 | EKO11_2542 | -
FMNH2-dependent monooxygenase | Isethionic acid + O2 + Reduced FMN → H2O + H+ + Glycolaldehyde + FMN + Sulfite | cytosol | 1.14.14.5 | EKO11_2895 | -
FMNH2-dependent monooxygenase (methanesulfonate) | O2 + Reduced FMN + methanesulfonate → Formaldehyde + H2O + H+ + Sulfite + FMN | cytosol | 1.14.14.34, 1.14.14.5, 1.14.14. | EKO11_2895 | -
FMNH2-dependent monooxygenase (ethanesulfonate) | O2 + ethanesulfonate + Reduced FMN → H+ + H2O + FMN + Sulfite + Acetaldehyde | cytosol | - | EKO11_2895 | -
FMNH2-dependent monooxygenase (butanesulfonate) | O2 + butanesulfonate + Reduced FMN → H2O + H+ + Sulfite + Butanal + FMN | cytosol | 1.14.14.5 | EKO11_2895 | -
FMNH2-dependent monooxygenase (sulfoacetate) | O2 + sulfoacetate + Reduced FMN → H2O + H+ + Sulfite + Glyoxylate + FMN | cytosol | - | EKO11_2895 | -
ferric 2,3-dihydroxybenzoylserine transport via ABC system (periplasm) | ferric 2,3-dihydroxybenzoylserine [periplasm] + H2O [cytosol] + ATP [cytosol] → H+ [cytosol] + ferric 2,3-dihydroxybenzoylserine [cytosol] + Phosphate [cytosol] + ADP [cytosol] | several | - | EKO11_3273 and EKO11_3277 and EKO11_3275 and EKO11_3276 | -
release of Fe(III) from ferric 2,3-dihydroxybenzoylserine | ferric 2,3-dihydroxybenzoylserine → 2,3-dihydroxybenzoylserine + Fe3+ | cytosol | - | - | -
ferric-dicitrate transport via ABC system (periplasm) | H2O [cytosol] + Fe(III)hydroxamate [periplasm] + ATP [cytosol] → H+ [cytosol] + ADP [cytosol] + Fe(III)hydroxamate [cytosol] + Phosphate [cytosol] | several | - | EKO11_3763 and EKO11_3765 and EKO11_3764 | -
Fe(III)hydroxamate reductase | FADH2 + 2 Fe(III)hydroxamate → 2 H+ + FAD + 2 Fe2+ + 2 Fe(III)hydoxamate, unloaded | cytosol | - | - | -
Fe(III)hydroxamate unloaded secretion | H+ [periplasm] + Fe(III)hydoxamate, unloaded [cytosol] → H+ [cytosol] + Fe(III)hydoxamate, unloaded [periplasm] | several | - | - | -
Fe(III)hydroxamate unloaded secretion (extracellular) | H+ [periplasm] + Fe(III)hydoxamate, unloaded [periplasm] → H+ [cytosol] + Fe(III)hydoxamate, unloaded [extracellular space] | several | - | - | -
Fe(III) hydroxamate Fe-loading reaction (spontaneaous) | Fe3+ + Fe(III)hydoxamate, unloaded → Fe(III)hydroxamate | extracellular space | - | none (spontaneous) | -
Fe(III)hydroxamate reductase | Reduced FMN + 2 Fe(III)hydroxamate → 2 H+ + FMN + 2 Fe2+ + 2 Fe(III)hydoxamate, unloaded | cytosol | - | - | -
Fe(III)hydroxamate reductase | 2 Fe(III)hydroxamate + Reduced riboflavin → 2 H+ + Riboflavin + 2 Fe(III)hydoxamate, unloaded + 2 Fe2+ | cytosol | - | - | -
ferrichrome transport via ABC system (periplasm) | Ferrichrome [periplasm] + H2O [cytosol] + ATP [cytosol] → H+ [cytosol] + Ferrichrome [cytosol] + Phosphate [cytosol] + ADP [cytosol] | several | 3.6.3.34 | EKO11_3763 and EKO11_3765 and EKO11_3764 | -
Ferrichrome reductase | 2 Ferrichrome + FADH2 → 2 H+ + FAD + 2 Ferrichrome minus Fe(III) + 2 Fe2+ | cytosol | - | - | -
ferrichrome (minus Fe) secretion (to periplasm) | H+ [periplasm] + Ferrichrome minus Fe(III) [cytosol] → Ferrichrome minus Fe(III) [periplasm] + H+ [cytosol] | several | - | - | -
ferrichrome (minus Fe) secretion (to extracellular) | Ferrichrome minus Fe(III) [periplasm] + H+ [periplasm] → Ferrichrome minus Fe(III) [extracellular space] + H+ [cytosol] | several | - | - | -
ferrichrome Fe(III)-loading reaction (spontaneous) | Ferrichrome minus Fe(III) + Fe3+ → Ferrichrome | extracellular space | - | none (spontaneous) | -
Ferrichrome reductase | 2 Ferrichrome + Reduced FMN → 2 H+ + 2 Fe2+ + FMN + 2 Ferrichrome minus Fe(III) | cytosol | - | - | -
Ferrichrome reductase | 2 Ferrichrome + Reduced riboflavin → 2 H+ + Riboflavin + 2 Ferrichrome minus Fe(III) + 2 Fe2+ | cytosol | - | - | -
Fe-enterobactin transport via ABC system (periplasm) | H2O [cytosol] + ATP [cytosol] + Fe-enterobactin [periplasm] → Fe-enterobactin [cytosol] + H+ [cytosol] + Phosphate [cytosol] + ADP [cytosol] | several | 3.6.3.34 | EKO11_3273 and EKO11_3277 and EKO11_3275 and EKO11_3276 | -
Enterochelin Esterase (Fe containing) | Fe-enterobactin + 3 H2O → 3 H+ + 3 2,3-dihydroxybenzoylserine + Fe3+ | cytosol | - | EKO11_3281 | -
Fe-enterobactin reduction (Fe(III)-unloading) | 2 Fe-enterobactin + FADH2 → 2 Enterochelin + 2 H+ + FAD + 2 Fe2+ | cytosol | - | - | -
Enterochelin Esterase | Enterochelin + 3 H2O → 3 H+ + 3 2,3-dihydroxybenzoylserine | cytosol | 3.1.1 | EKO11_3281 | -
enterobactin hydrolase | H2O + Enterochelin → 2-3-dihydroxybenzoylserine trimer | cytosol | - | EKO11_3281 | -
Fe-enterobactin reduction (Fe(III)-unloading) | 2 Fe-enterobactin + Reduced FMN → 2 H+ + 2 Enterochelin + 2 Fe2+ + FMN | cytosol | - | - | -
Fe-enterobactin reduction (Fe(III)-unloading) | 2 Fe-enterobactin + Reduced riboflavin → 2 H+ + Riboflavin + 2 Enterochelin + 2 Fe2+ | cytosol | - | - | -
enterochelin transport (secretion periplasm) | H+ [periplasm] + Enterochelin [periplasm] → Enterochelin [extracellular space] + H+ [cytosol] | several | - | EKO11_0683 | -
enterobactin Fe(III) binding (spontaneous) | Enterochelin + Fe3+ → Fe-enterobactin | extracellular space | - | none (spontaneous) | -
ferroxamine transport via ABC system (periplasm) | ferroxamine [periplasm] + H2O [cytosol] + ATP [cytosol] → H+ [cytosol] + ferroxamine [cytosol] + Phosphate [cytosol] + ADP [cytosol] | several | - | EKO11_3763 and EKO11_3765 and EKO11_3764 | -
ferroxamine reductase | FADH2 + 2 ferroxamine → 2 H+ + FAD + 2 ferroxamine minus Fe(3) + 2 Fe2+ | cytosol | - | EKO11_3946 | -
ferroxamine (minus Fe3) secretion (to periplasm) | H+ [periplasm] + ferroxamine minus Fe(3) [cytosol] → H+ [cytosol] + ferroxamine minus Fe(3) [periplasm] | several | - | - | -
ferroxamine (minus Fe3) secretion (to extracellular) | ferroxamine minus Fe(3) [periplasm] + H+ [periplasm] → H+ [cytosol] + ferroxamine minus Fe(3) [extracellular space] | several | - | - | -
ferroxamine Fe3-loading reaction (spontaneous) | ferroxamine minus Fe(3) + Fe3+ → ferroxamine | extracellular space | - | none (spontaneous) | -
ferroxamine reductase | 2 ferroxamine + Reduced FMN → 2 H+ + 2 Fe2+ + FMN + 2 ferroxamine minus Fe(3) | cytosol | - | EKO11_3946 | -
ferroxamine reductase | 2 ferroxamine + Reduced riboflavin → 2 H+ + Riboflavin + 2 ferroxamine minus Fe(3) + 2 Fe2+ | cytosol | - | EKO11_3946 | -
Hydrogen sulfide oxidation | 2 O2 + Hydrogen sulfide → 2 H+ + Sulfate | cytosol | - | - | -
Mercury (Hg+2) ABC transporter (periplasm) | H2O [cytosol] + ATP [cytosol] + Hg2+ [cytosol] → H+ [cytosol] + Hg2+ [periplasm] + Phosphate [cytosol] + ADP [cytosol] | several | - | EKO11_0272 | -
mercury (Hg+2) transport out via proton antiport (periplasm) | H+ [periplasm] + Hg2+ [cytosol] → H+ [cytosol] + Hg2+ [periplasm] | several | - | EKO11_4400 | -
magnesium (Mg+2) transport in/out via proton antiport (periplasm) | magnesium [periplasm] + 2 H+ [cytosol] ⇌ 2 H+ [periplasm] + magnesium [cytosol] | several | - | - | -
magnesium (+2) transport in via diffusion | magnesium [periplasm] → magnesium [cytosol] | several | - | EKO11_4543 | -
Magnesium (Mg+2) ABC transporter (ubtake, periplasm) | magnesium [periplasm] + H2O [cytosol] + ATP [cytosol] → H+ [cytosol] + magnesium [cytosol] + Phosphate [cytosol] + ADP [cytosol] | several | 3.6.3.2 | EKO11_4069 | -
molybdate transport via ABC system (periplasm) | Molybdate [periplasm] + H2O [cytosol] + ATP [cytosol] → Molybdate [cytosol] + H+ [cytosol] + Phosphate [cytosol] + ADP [cytosol] | several | 3.6.3.29 | (EKO11_3123 and EKO11_3122 and EKO11_3121) or (EKO11_1307 and EKO11_1305 and EKO11_1306 and EKO11_4398) or (EKO11_1307 and EKO11_1304 and EKO11_1305 and EKO11_1306) | -
nitrious oxide transport (diffusion) | Nitrous oxide [periplasm] ⇌ Nitrous oxide [cytosol] | several | - | none (spontaneous) | -
sodium proton antiporter (H:NA is 1.5) (periplasm) | 3 H+ [periplasm] + 2 Sodium [cytosol] → 2 Sodium [periplasm] + 3 H+ [cytosol] | several | - | EKO11_2670 | -
sodium proton antiporter (H:NA is 2) (periplasm) | 2 H+ [periplasm] + Sodium [cytosol] → 2 H+ [cytosol] + Sodium [periplasm] | several | - | EKO11_3895 | -
sodium transport out via proton antiport (cytoplasm to periplasm) | H+ [periplasm] + Sodium [cytosol] → H+ [cytosol] + Sodium [periplasm] | several | - | EKO11_3043 or EKO11_2634 | -
ammonia reversible transport (periplasm) | Ammonium [periplasm] ⇌ Ammonium [cytosol] | several | - | EKO11_3395 (can also be spontaneous) | -
NO transport (diffusion) | Nitric oxide [periplasm] ⇌ Nitric oxide [cytosol] | several | - | none (spontaneous) | -
o2 transport via diffusion (periplasm) | O2 [periplasm] ⇌ O2 [cytosol] | several | - | none (spontaneous) | -
phosphate reversible transport via symport (periplasm) | H+ [periplasm] + Phosphate [periplasm] ⇌ H+ [cytosol] + Phosphate [cytosol] | several | - | EKO11_0726 | -
phosphate transport via ABC system (uptake, periplasm) | H2O [cytosol] + Phosphate [periplasm] + ATP [cytosol] → H+ [cytosol] + 2 Phosphate [cytosol] + ADP [cytosol] | several | 3.6.3.27 | EKO11_4623 and EKO11_4624 and EKO11_4622 and EKO11_4621 | -
selenate transport via proton symport (periplasm) | 2 H+ [periplasm] + Selenate [periplasm] → 2 H+ [cytosol] + Selenate [cytosol] | several | - | EKO11_1307 and EKO11_1304 and EKO11_1305 and EKO11_1306 | -
selenate reductase | Selenate + Menaquinol 8 → selenite + H2O + Menaquinone 8 | cytosol | - | EKO11_2191 and EKO11_2190 and EKO11_2189 and EKO11_2188 | -
selenate glutathione reductase | 2 H+ + selenite + 4 Reduced glutathione → Oxidized glutathione + 3 H2O + Selenodiglutathione | cytosol | - | - | -
selenate glutathione reductase II | H+ + Selenodiglutathione + NADPH → Reduced glutathione + NADP+ + Glutathiolselenolate | cytosol | - | - | -
selenate glutathione reductase III | NADPH + Glutathiolselenolate → Selenide + Reduced glutathione + NADP+ | cytosol | - | - | -
arsenate reductase | arsenate + 2 Reduced glutathione → Oxidized glutathione + H2O + arsenite | cytosol | 1.20.4.1 | EKO11_0239 and EKO11_2769 | -
selenite transport via proton symport (periplasm) | H+ [periplasm] + selenite [periplasm] → H+ [cytosol] + selenite [cytosol] | several | - | EKO11_1307 and EKO11_1304 and EKO11_1305 and EKO11_1306 | -
SO2 transport via diffusion (periplasm) | sulfur dioxide [periplasm] ⇌ sulfur dioxide [cytosol] | several | - | none (spontaneous) | -
sulfate transport in via proton symport (periplasm to cytoplasm) | H+ [periplasm] + Sulfate [periplasm] → H+ [cytosol] + Sulfate [cytosol] | several | - | EKO11_2648 | -
sulfate transport via ABC system (periplasm) | Sulfate [periplasm] + H2O [cytosol] + ATP [cytosol] → H+ [cytosol] + Phosphate [cytosol] + ADP [cytosol] + Sulfate [cytosol] | several | 3.6.3.25 | (EKO11_1307 and EKO11_1304 and EKO11_1305 and EKO11_1306) or (EKO11_3123 and EKO11_3122 and EKO11_3121) or (EKO11_1307 and EKO11_1305 and EKO11_1306 and EKO11_4398) | -
thiosulfate transport via ABC system (periplasm) | Thiosulfate [periplasm] + H2O [cytosol] + ATP [cytosol] → Thiosulfate [cytosol] + H+ [cytosol] + Phosphate [cytosol] + ADP [cytosol] | several | 3.6.3.25 | (EKO11_1307 and EKO11_1304 and EKO11_1305 and EKO11_1306) or (EKO11_1307 and EKO11_1305 and EKO11_1306 and EKO11_4398) | -
tungstate transport via ABC system (periplasm) | H2O [cytosol] + tungstate [periplasm] + ATP [cytosol] → H+ [cytosol] + tungstate [cytosol] + Phosphate [cytosol] + ADP [cytosol] | several | 3.6.3.55 | EKO11_3123 and EKO11_3122 and EKO11_3121 | -
Enterobactin secretion | H+ [periplasm] + Enterochelin [periplasm] → Enterochelin [extracellular space] + H+ [cytosol] | several | - | EKO11_0683 | -
Salmochelin S4 Fe III transport via ABC system periplasm | H2O [cytosol] + ATP [cytosol] + Salmochelin-S4-Fe-III [periplasm] → Salmochelin-S4-Fe-III [cytosol] + H+ [cytosol] + Phosphate [cytosol] + ADP [cytosol] | several | - | EKO11_3273 and EKO11_3277 and EKO11_3275 and EKO11_3276 | -
Salmochelin S4 Fe III binding spontaneous | Fe3+ + Salmochelin-S4 → Salmochelin-S4-Fe-III | extracellular space | - | none (spontaneous) | -
Salmochelin s2 Fe III sequestration | Salmochelin-S2 + Fe3+ → Salmochelin-S2-Fe-III | extracellular space | - | none (spontaneous) | -
Salmochelin s2 Fe III transport via ABC system periplasm | H2O [cytosol] + Salmochelin-S2-Fe-III [periplasm] + ATP [cytosol] → ADP [cytosol] + H+ [cytosol] + Phosphate [cytosol] + Salmochelin-S2-Fe-III [cytosol] | several | - | EKO11_3273 and EKO11_3277 and EKO11_3275 and EKO11_3276 | -
Cadmium (Cd+2) ABC transporter (periplasm) | H2O [cytosol] + ATP [cytosol] + Cadmium [cytosol] → H+ [cytosol] + Cadmium [periplasm] + Phosphate [cytosol] + ADP [cytosol] | several | 3.6.3.3, 3.6.3.46 | EKO11_0272 | -
cadmium (+2) transport in via permease (no H+) | Cadmium [periplasm] → Cadmium [cytosol] | several | - | EKO11_0679 | -
cadmium (Cd+2) transport out via proton antiport (periplasm) | H+ [periplasm] + Cadmium [cytosol] → H+ [cytosol] + Cadmium [periplasm] | several | - | EKO11_4400 or EKO11_3134 | -
Cobalt (Co+2) ABC transporter (periplasm) | Co2+ [cytosol] + H2O [cytosol] + ATP [cytosol] → Co2+ [periplasm] + H+ [cytosol] + Phosphate [cytosol] + ADP [cytosol] | several | - | EKO11_0272 | -
cobalt transport in via permease (no H+) | Co2+ [periplasm] → Co2+ [cytosol] | several | - | EKO11_0679 or EKO11_4543 | -
cobalt (Co+2) transport out via proton antiport (periplasm) | H+ [periplasm] + Co2+ [cytosol] → H+ [cytosol] + Co2+ [periplasm] | several | - | EKO11_3134 or EKO11_4400 | -
Potassium ABC transporter (periplasm) | H2O [cytosol] + ATP [cytosol] + potassium [periplasm] → potassium [cytosol] + H+ [cytosol] + Phosphate [cytosol] + ADP [cytosol] | several | 3.6.3.10, 3.6.3.12 | (EKO11_3181 and EKO11_3182 and EKO11_3183) or (EKO11_3181 and EKO11_3182 and EKO11_3183 and EKO11_3180) | -
potassium transport out via proton antiport (periplasm) | H+ [periplasm] + potassium [cytosol] → H+ [cytosol] + potassium [periplasm] | several | - | EKO11_2634 or EKO11_3043 or EKO11_0394 or EKO11_3865 | -
potassium transport in via proton symport (periplasm) | H+ [periplasm] + potassium [periplasm] → potassium [cytosol] + H+ [cytosol] | several | - | (EKO11_2559 and EKO11_0442 and EKO11_4510) or EKO11_2601 or EKO11_4598 | -
manganese (Mn+2) transport out via proton antiport (periplasm) | H+ [periplasm] + Mn2+ [cytosol] → H+ [cytosol] + Mn2+ [periplasm] | several | - | EKO11_4400 or EKO11_3134 | -
manganese transport in via permease (no H+) | Mn2+ [periplasm] → Mn2+ [cytosol] | several | - | EKO11_0679 | -
Nickle (Ni+2) ABC transporter (periplasm) | H2O [cytosol] + ATP [cytosol] + nickel [cytosol] → H+ [cytosol] + nickel [periplasm] + Phosphate [cytosol] + ADP [cytosol] | several | 3.6.3.24 | EKO11_0272 | -
nickel (+2) transport in via permease (no H+) | nickel [periplasm] → nickel [cytosol] | several | - | EKO11_4543 | -
nickle (Ni+2) transport out via proton antiport (periplasm) | H+ [periplasm] + nickel [cytosol] → H+ [cytosol] + nickel [periplasm] | several | - | EKO11_4400 or EKO11_3134 | -
nickel transport via ABC system (uptake, periplasm) | nickel [periplasm] + H2O [cytosol] + ATP [cytosol] → H+ [cytosol] + Phosphate [cytosol] + nickel [cytosol] + ADP [cytosol] | several | 3.6.3.24 | (EKO11_0265 and EKO11_0264 and EKO11_0263 and EKO11_0262 and EKO11_0261) or EKO11_4069 | -
nitrite transport in via proton symport, reversible (periplasm) | H+ [periplasm] + Nitrite [periplasm] ⇌ H+ [cytosol] + Nitrite [cytosol] | several | - | EKO11_0377 or EKO11_2626 | -
nitrate transport in via nitrite antiport (periplasm) | Nitrate [periplasm] + Nitrite [cytosol] → Nitrite [periplasm] + Nitrate [cytosol] | several | - | EKO11_2626 | -
Zinc (Zn+2) ABC transporter, efflux (periplasm) | H2O [cytosol] + ATP [cytosol] + Zinc [cytosol] → H+ [cytosol] + Zinc [periplasm] + Phosphate [cytosol] + ADP [cytosol] | several | 3.6.3.5 | EKO11_0272 | -
zinc transport in via permease (no H+) | Zinc [periplasm] → Zinc [cytosol] | several | - | EKO11_0679 | -
zinc (Zn+2) transport out via proton antiport (periplasm) | H+ [periplasm] + Zinc [cytosol] → H+ [cytosol] + Zinc [periplasm] | several | - | EKO11_4400 or EKO11_3134 | -
zinc (Zn+2) transport via ABC system (periplasm) | Zinc [periplasm] + H2O [cytosol] + ATP [cytosol] → H+ [cytosol] + Zinc [cytosol] + Phosphate [cytosol] + ADP [cytosol] | several | 3.6.3.5 | EKO11_1912 and EKO11_1910 and EKO11_1911 | -